One subsystem of 1309.331 (emmamglass/Bacterial_Pathogens_GENRE_Database), a genome-scale metabolic model of Streptococcus mutans: 11 reactions and 3 genes.
The model file names no subsystems; reactions are grouped by the subsystem or pathway that their identifiers have in BiGG, VMH, KEGG or MetaCyc, so a group may be only a fragment of its pathway.
Gene identifiers with a prefix, such as mro:MROS_1987, appear to be sequence matches in KEGG and can belong to other species.

reaction | equation | compartment | EC | gene rule | PMID
rxn07573 | 3-Oxostearoyl-CoA + NADPH + H+ <-> 3-Hydroxystearoyl-CoA + NADP | cytosol | 1.1.1.- | mro:MROS_1987 or smc:SmuNN2025_0383 | -
rxn11714 | (5Z,8Z,11Z,14Z,17Z)-Icosapentaenoyl-CoA + H2O -> Eicosapentaenoic acid + CoA + H+ | cytosol | 3.1.2.2 | rst:ATY39_10555 | -
rxn11717 | 8,11,14-Icosatrienoyl-CoA + H2O -> 8,11,14-Icosatrienoate + CoA + H+ | cytosol | 3.1.2.2 | rst:ATY39_10555 | -
Arachidoyl-Coa Hydrolase | Icosanoyl-CoA + H2O -> Arachidic acid + CoA + H+ | cytosol | 3.1.2.2 | rst:ATY39_10555 | -
Oleoyl-CoA hydrolase | Oleoyl-CoA + H2O -> Oleate + CoA + H+ | cytosol | 3.1.2.-, 3.1.2.2 | rst:ATY39_10555 | -
rxn11713 | alpha-Linolenoyl-CoA + H2O -> Linolenate + CoA + H+ | cytosol | 3.1.2.2 | rst:ATY39_10555 | -
Stearoyl-CoA hydrolase | strcoa + H2O -> ocdca + CoA + H+ | cytosol | 3.1.2.2 | rst:ATY39_10555 | -
rxn11715 | (4Z,7Z,10Z,13Z,16Z,19Z)-Docosahexaenoyl-CoA + H2O -> Docosahexaenoic acid + CoA + H+ | cytosol | 3.1.2.2 | rst:ATY39_10555 | -
LINOLEOYL-RXN | Linoleoyl-CoA + H2O -> Linoleate + CoA + H+ | cytosol | 3.1.2.-, 3.1.2.2 | rst:ATY39_10555 | -
rxn11716 | gamma-Linolenoyl-CoA + H2O -> Gamolenic acid + CoA + H+ | cytosol | 3.1.2.2 | rst:ATY39_10555 | -
R08183 | Arachidonyl-CoA + H2O -> Arachidonate + CoA + H+ | cytosol | 3.1.2.2 | rst:ATY39_10555 | -

Subsystem: Biosynthesis of unsaturated fatty acids